One subsystem of 85963.7 (emmamglass/PATHGENN), a genome-scale metabolic model of Helicobacter pylori J99: 42 reactions and 34 genes.
The model file names no subsystems; reactions are grouped by the subsystem or pathway that their identifiers have in BiGG, VMH, KEGG or MetaCyc, so a group may be only a fragment of its pathway.
Identifiers like hpj:jhp_0096 are KEGG genes, often of other species, which seem to stand in for this genome's matching genes.

1. 2',3'-Cyclic UMP 3'-nucleotidohydrolase, EC 3.1.4.16
   2',3'-Cyclic UMP + H2O <=> 3'-UMP + H+  (cytosol)
   Genes: hpj:jhp_0096

2. 3'-nucleotidase (3'-UMP), EC 3.1.3.6
   H2O + 3'-UMP => Uridine + Phosphate  (cytosol)
   Genes: hpj:jhp_0096

3. Cytidine Deaminase, EC 3.5.4.5
   H2O + H+ + Cytidine <=> NH3 + Uridine  (cytosol)
   Genes: dau:Daud_2046

4. 2',3'-Cyclic CMP 3'-nucleotidohydrolase, EC 3.1.4.16
   2',3'-Cyclic CMP + H2O <=> 3'-CMP + H+  (cytosol)
   Genes: hpj:jhp_0096

5. 3'-nucleotidase (3'-cMP), EC 3.1.3.6
   H2O + 3'-CMP => Cytidine + Phosphate  (cytosol)
   Genes: hpj:jhp_0096

6. Beta-ureidopropionase, EC 3.5.1.6
   3-Ureidopropanoate + H2O + 2 H+ => CO2 + NH3 + beta-Alanine  (cytosol)
   Genes: hhe:HH_1352

7. 3-Ureidoisobutyrate amidohydrolase, EC 3.5.1.6
   3-Ureidoisobutyrate + H2O + 2 H+ => L-3-Amino-isobutyrate + CO2 + NH3  (cytosol)
   Genes: hhe:HH_1352

8. CARBPSYN-RXN, EC 6.3.5.5
   H2O + 2 ATP + L-Glutamine + H2CO3 => Carbamoylphosphate + 2 ADP + Phosphate + L-Glutamate + 2 H+  (cytosol)
   Genes: hpj:jhp_0853 or haxi:HAALTHF_04080n or hpj:jhp_1158

9. ASPCARBTRANS-RXN, EC 2.1.3.2
   L-Aspartate + Carbamoylphosphate => Phosphate + H+ + N-Carbamoyl-L-aspartate  (cytosol)
   Genes: hpj:jhp_0341

10. Dihydroorotase, EC 3.5.2.3
   N-Carbamoyl-L-aspartate + H+ <=> S-Dihydroorotate + H2O  (cytosol)
   Genes: hpj:jhp_0251 or hpj:jhp_0528

11. (S)-dihydroorotate:quinone oxidoreductase, EC 1.3.5.2
   Chinone + S-Dihydroorotate <=> Orotate + Quinol  (cytosol)
   Genes: hpj:jhp_0412

12. OPRT, EC 2.4.2.10
   PPi + H+ + Orotidylic acid <=> PRPP + Orotate  (cytosol)
   Genes: hpj:jhp_1178

13. 5-Methylcytosine aminohydrolase, EC 3.5.4.1
   5-Methylcytosine + H2O + H+ <=> Thymine + NH3  (cytosol)
   Genes: loki:Lokiarch_40350

14. Cytosine aminohydrolase, EC 3.5.4.1
   Cytosine + H2O + H+ => Uracil + NH3  (cytosol)
   Genes: loki:Lokiarch_40350

15. deoxyuridine:orthophosphate 2-deoxy-D-ribosyltransferase, EC 2.4.2.1, 2.4.2.23, 2.4.2.3
   Phosphate + Deoxyuridine <=> Uracil + deoxyribose-1-phosphate  (cytosol)
   Genes: mfq:MYF_00405 or hpj:jhp_1104

16. ODCase, EC 4.1.1.23
   Orotidylic acid + H+ => CO2 + UMP  (cytosol)
   Genes: hpj:jhp_0005

17. Ump Kinase, EC 2.7.4.14, 2.7.4.22, 2.7.4.4
   ATP + H+ + UMP <=> ADP + UDP  (cytosol)
   Genes: hpj:jhp_0714

18. Rxnqt-4150, EC 3.1.3.5
   H2O + UMP => Phosphate + Uridine  (cytosol)
   Genes: hpj:jhp_0865 or tnr:Thena_1171

19. 5'-Nucleotidase (Dcmp), EC 3.1.3.-, 3.1.3.5
   dCMP + H2O => Phosphate + Deoxycytidine  (cytosol)
   Genes: hpj:jhp_0865 or hsd:SD1D_2073 or tnr:Thena_1171

20. Deoxycytidine aminohydrolase, EC 3.5.4.14, 3.5.4.5
   Deoxycytidine + H2O + H+ <=> Deoxyuridine + NH3  (cytosol)
   Genes: dau:Daud_2046

21. ATP:deoxyuridine 5'-phosphotransferase, EC 2.7.1.21
   ATP + Deoxyuridine <=> ADP + H+ + dUMP  (cytosol)

22. ATP:dUMP phosphotransferase, EC 2.7.4.4, 2.7.4.9
   ATP + H+ + dUMP <=> ADP + dUDP  (cytosol)
   Genes: hpj:jhp_1367

23. 2'-Deoxyuridine 5'-diphosphate:oxidized-thioredoxin, EC 1.17.4.1
   trdrd + UDP <=> dUDP + trdox + H2O  (cytosol)
   Genes: hpj:jhp_1016 or hpj:jhp_0621

24. Dudp Phosphotransferase, EC 2.7.4.6
   ATP + dUDP <=> ADP + dUTP  (cytosol)
   Genes: hpj:jhp_0184

25. Dutp Pyrophosphatase, EC 3.6.1.19, 3.6.1.23
   dUTP + H2O => dUMP + PPi + 2 H+  (cytosol)
   Genes: hpj:jhp_0799 or hhm:BN341_17700

26. 5'-Nucleotidase (Dump), EC 3.1.3.5
   H2O + dUMP => Phosphate + Deoxyuridine  (cytosol)
   Genes: hpj:jhp_0865 or hsd:SD1D_2073 or tnr:Thena_1171

27. 5,10-Methylenetetrahydrofolate,Nadph:Dump C-Methyltransferase, EC 2.1.1.148
   5-10-Methylenetetrahydrofolate + dUMP + FADH2 <=> FAD + Tetrahydrofolate + dTMP  (cytosol)
   Genes: hpj:jhp_1421

28. Thymidylate Kinase, EC 2.7.4.12, 2.7.4.13, 2.7.4.9
   dTMP + ATP + H+ <=> dTDP + ADP  (cytosol)
   Genes: hpj:jhp_1367

29. Dtdp Phosphotransferase, EC 2.7.4.6
   ATP + dTDP <=> TTP + ADP  (cytosol)
   Genes: hpj:jhp_0184

30. 5'-nucleotidase (dTMP), EC 3.1.3.35, 3.1.3.5
   H2O + dTMP => Thymidine + Phosphate  (cytosol)
   Genes: hpj:jhp_0865 or hsd:SD1D_2073 or tnr:Thena_1171

31. Dctp Deaminase, EC 3.5.4.13
   dCTP + H2O + H+ <=> NH3 + dUTP  (cytosol)
   Genes: hpj:jhp_1009

32. 2'-Deoxycytidine diphosphate:oxidized-thioredoxin 2'-oxidoreductase, EC 1.17.4.1
   CDP + trdrd <=> dCDP + H2O + trdox  (cytosol)
   Genes: hpj:jhp_1016 or hpj:jhp_0621

33. Dcdp Phosphotransferase, EC 2.7.4.6
   ATP + dCDP <=> ADP + dCTP  (cytosol)
   Genes: hpj:jhp_0184

34. Thioredoxin Reductase (Nadph), EC 1.6.4.5, 1.8.1.9
   NADPH + H+ + trdox <=> NADP + trdrd  (cytosol)
   Genes: tsh:Tsac_0928 or mhad:B586_16720 or hpj:jhp_0764 or hpj:jhp_1091

35. Cytidine-5'-Monophosphate Phosphohydrolase, EC 3.1.3.5, 3.1.3.91
   H2O + CMP => Phosphate + Cytidine  (cytosol)
   Genes: hpj:jhp_0865 or tnr:Thena_1171

36. ATP:UDP phosphotransferase, EC 2.7.4.6
   ATP + UDP <=> ADP + UTP  (cytosol)
   Genes: hpj:jhp_0184

37. CTP aminohydrolase, EC 3.5.4.13
   H2O + CTP + H+ <=> NH3 + UTP  (cytosol)
   Genes: hpj:jhp_1009

38. CTP synthase, EC 6.3.4.2
   H2O + ATP + L-Glutamine + UTP => ADP + Phosphate + L-Glutamate + CTP + 2 H+  (cytosol)
   Genes: hpj:jhp_0323 or hhm:BN341_18130

39. ATP:CDP phosphotransferase, EC 2.7.4.6
   ATP + CDP <=> ADP + CTP  (cytosol)
   Genes: hpj:jhp_0184

40. Utp:Ammonia Ligase (Adp-Forming), EC 6.3.4.2
   ATP + NH3 + UTP => ADP + Phosphate + CTP + 2 H+  (cytosol)
   Genes: hpj:jhp_0323 or hhm:BN341_18130

41. Atp:2'-Deoxy-5-Hydroxymethylcytidine-5'-Diphosphate Phosphotransferase, EC 2.7.4.6
   2'-Deoxy-5-hydroxymethylcytidine-5'-diphosphate + ATP <=> 2'-Deoxy-5-hydroxymethylcytidine-5'-triphosphate + ADP  (cytosol)
   Genes: hpj:jhp_0184

42. 3-Hydroxypropionate:Nadp+ Oxidoreductase, EC 1.1.1.-, 1.1.1.298
   Hydracrylic acid + NADP <=> 3-Oxopropanoate + NADPH + H+  (cytosol)
   Genes: hca:HPPC18_05435

Subsystem: Pyrimidine metabolism